Organism: Mus musculus
Category: Metabolic
Propagated by homology from PW027071

Summary:
A triglyceride (TG, triacylglycerol, TAG, or triacylglyceride) is an ester derived from glycerol and three fatty acids. Triglycerides are the main constituents of body fat in humans and other animals, as well as vegetable fat. They are also present in the blood to enable the bidirectional transference of adipose fat and blood glucose from the liver, and are a major component of human skin oils. (Wikipedia) De novo biosynthesis of triglycerides is also known as the phosphatidic acid pathway, and it is mainly associated with the liver and adipose tissue. All membrane-localized enzymes are coloured dark green in the image. First, dihydroxyacetone phosphate (or glycerone phosphate) from glycolysis is used by the cytosolic enzyme glycerol-3-phosphate dehydrogenase [NAD(+)] to synthesize sn-glycerol 3-phosphate. Second, the mitochondrial outer membrane enzyme glycerol-3-phosphate acyltransferase esterifies an acyl-group to the sn-1 position of sn-glycerol 3-phosphate to form 1-acyl-sn-glycerol 3-phosphate (lysophosphatidic acid or LPA). The next three steps are localized to the endoplasmic reticulum membrane. The enzyme 1-acyl-sn-glycerol-3-phosphate acyltransferase converts LPA into phosphatidic acid (1,2-diacyl-sn-glycerol 3-phosphate) by esterifying an acyl-group to the sn-2 position of the glycerol backbone. Next, magnesium-dependent phosphatidate phosphatase catalyzes the conversion of phosphatidic acid into diacylglycerol. Last, the enzyme diacylglycerol O-acyltransferase synthesizes triacylglycerol from diacylglycerol and a fatty acyl-CoA.

Reactions among these elements:
1. Dihydroxyacetone phosphate + NADH => Glycerol 3-phosphate + NAD; catalyst: Glycerol-3-phosphate dehydrogenase [NAD(+)], cytoplasmic (Gpd1)
2. Eicosanoyl-CoA + Glycerol 3-phosphate => Coenzyme A + LysoPA(20:0/0:0); catalyst: Glycerol-3-phosphate acyltransferase (Gpam)
3. LysoPA(20:0/0:0) + Tetradecanoyl-CoA  => Coenzyme A + PA(20:0/14:0); catalyst: 1-Acyl-sn-glycerol-3-phosphate acyltransferase (Agpat2)
4. PA(20:0/14:0) + Water => DG(20:0/14:0/0:0) + Phosphate; catalyst: Phosphatidate phosphatase (Lpin1)

Proteins:
Glycerol-3-phosphate dehydrogenase [NAD(+)], cytoplasmic (Gpd1, P13707); Glycerol-3-phosphate dehydrogenase [NAD(+)], cytoplasmic (Gpd1, Q5DTS5); Glycerol-3-phosphate acyltransferase; 1-acyl-sn-glycerol-3-phosphate acyltransferase

Genes in the diagram:
Gpam, Agpat1, Lpin1, Dgat1

Metabolites:
Coenzyme A; DG(20:0/14:0/0:0); Dihydroxyacetone phosphate; Eicosanoyl-CoA; Glycerol 3-phosphate; Hydrogen Ion; LysoPA(20:0/0:0); NAD; NADH; PA(20:0/14:0); Phosphate; Tetradecanoyl-CoA ; TG(20:0/14:0/16:0); Water

Pathway: De Novo Triacylglycerol Biosynthesis TG(20:0/14:0/16:0) (PW140752)